Folate Metabolism in an organism or community that the file does not name
Subsystem of ML_bin_13_pep (JianfengLiu1/Biohydrogen_GEMs_iMeta), a genome-scale metabolic model of an organism or community that the file does not name. It holds 9 reactions and 4 genes.
The model file names no subsystems; reactions are grouped by the subsystem or pathway that their identifiers have in BiGG, VMH, KEGG or MetaCyc, so a group may be only a fragment of its pathway.

1. Folate reductase, EC 1.5.1.3
   Folate + Nicotinamide adenine dinucleotide phosphate - reduced + H+ → 7,8-Dihydrofolate + Nicotinamide adenine dinucleotide phosphate  (cytosol)
   Rhea 31103, 31104; KEGG R02236; MetaNetX MNXR97400

2. Formate-tetrahydrofolate ligase, EC 6.3.4.3
   ATP + Formate + 5,6,7,8-Tetrahydrofolate → 10-Formyltetrahydrofolate + ADP + Phosphate  (cytosol)
   Genes: ML_bin_13_GM001987
   Rhea 20221, 20222; KEGG R00943; MetaNetX MNXR99672

3. Methenyltetrahydrofolate cyclohydrolase, EC 1.5.1.15, 3.5.4.9
   H2O + 5,10-Methenyltetrahydrofolate ⇌ 10-Formyltetrahydrofolate + H+  (cytosol)
   Genes: ML_bin_13_GM001987
   Rhea 23700, 23701; KEGG R01655; MetaNetX MNXR101748

4. Glycine Cleavage System, EC 1.4.4.2, 1.8.1.4, 2.1.2.10
   Glycine + Nicotinamide adenine dinucleotide + 5,6,7,8-Tetrahydrofolate → CO2 + 5,10-Methylenetetrahydrofolate + Nicotinamide adenine dinucleotide - reduced + Ammonium  (cytosol)
   Genes: ML_bin_13_GM000950
   Rhea 27758, 27759; KEGG R01221; MetaNetX MNXR100330

5. Methylenetetrahydrofolate dehydrogenase (NADP), EC 1.5.1.5
   5,10-Methylenetetrahydrofolate + Nicotinamide adenine dinucleotide phosphate ⇌ 5,10-Methenyltetrahydrofolate + Nicotinamide adenine dinucleotide phosphate - reduced  (cytosol)
   Genes: ML_bin_13_GM001987
   Rhea 22812, 22813; KEGG R01220; MetaNetX MNXR101749

6. Tetrahydrofolate aminomethyltransferase, EC 2.1.2.10
   H2O + 5,10-Methenyltetrahydrofolate → 5-Formyltetrahydrofolate + H+  (cytosol)
   Genes: ML_bin_13_GM001992
   Rhea 34767, 34768; KEGG R02300; MetaNetX MNXR99614

7. Aminomethyltransferase, EC 2.1.2.10
   5-Formyltetrahydrofolate + H+ → H2O + 5,10-Methenyltetrahydrofolate  (cytosol)
   Rhea 34767, 34768; KEGG R02300; MetaNetX MNXR99614

8. 5,10-methylenetetrahydrofolate reductase (NADH), EC 1.5.1.20
   2 H+ + 5,10-Methylenetetrahydrofolate + Nicotinamide adenine dinucleotide - reduced → 5-Methyltetrahydrofolate + Nicotinamide adenine dinucleotide  (cytosol)
   Genes: ML_bin_13_GM001982
   Rhea 19821, 19822; KEGG R07168; MetaNetX MNXR101751

9. 5 10 methylenetetrahydrofolatereductase  NADPH, EC 1.5.1.20
   2 H+ + 5,10-Methylenetetrahydrofolate + Nicotinamide adenine dinucleotide phosphate - reduced → 5-Methyltetrahydrofolate + Nicotinamide adenine dinucleotide phosphate  (cytosol)
   Genes: ML_bin_13_GM001982
   Rhea 19817, 19818; KEGG R01224; MetaNetX MNXR101752